A KEGG organism pathway
Organism: Pseudomonas chlororaphis subsp. aurantiaca (Prokaryotes > Bacteria > other Gammaproteobacteria > Pseudomonas)
Genes are placed on KEGG's reference pathway by orthology. The organism may not use every step.

## Genes
- JM49_01535: 5-formyltetrahydrofolate cyclo-ligase [K01934; EC 6.3.3.2]
- JM49_01935: diacylglycerol kinase [K00287; EC 1.5.1.3]
- glyA (JM49_02755): serine hydroxymethyltransferase [K00600; EC 2.1.2.1]
- glyA (JM49_04570): serine hydroxymethyltransferase [K00600; EC 2.1.2.1]
- glyA (JM49_06190): serine hydroxymethyltransferase [K00600; EC 2.1.2.1]
- thyA (JM49_01880): thymidylate synthase [K00560; EC 2.1.1.45]
- JM49_12315: methionine synthase [K00548; EC 2.1.1.13]

This pathway is Folate transport and metabolism - Pseudomonas chlororaphis subsp. aurantiaca.
KEGG pathway pcp04981
Class: Organismal Systems > Digestive system
